Lipopolysaccharide Biosynthesis / Recycling in Xylanimonas cellulosilytica DSM 15894
Subsystem of KBase model GCF_000024965.1, a genome-scale metabolic model of Xylanimonas cellulosilytica DSM 15894. It holds 10 reactions.
The model file names no subsystems; reactions are grouped by the subsystem or pathway that their identifiers have in BiGG, VMH, KEGG or MetaCyc, so a group may be only a fragment of its pathway.

reaction | equation | compartment | EC | gene rule | PMID
LPS heptose kinase I (LPS core synthesis) | ATP + heptosyl-heptosyl-kdo2-lipidA → ADP + 4 H+ + phospho-heptosyl-heptosyl-kdo2-lipidA | cytosol | - | - | -
heptosyltransferase III (LPS core synthesis) | ADP-L-glycero-D-manno-heptose + phospho-heptosyl-heptosyl-kdo2-lipidA → ADP + heptosyl-phospho-heptosyl-heptosyl-kdo2-lipidA | cytosol | - | - | -
LPS heptose kinase II (LPS core synthesis) | ATP + heptosyl-phospho-heptosyl-heptosyl-kdo2-lipidA → ADP + H+ + phospho-heptosyl-phospho-heptosyl-heptosyl-kdo2-lipidA | cytosol | - | - | -
3-deoxy-D-manno-octulosonic acid transferase III (LPS core biosynthesis) | CMP-KDO + phospho-heptosyl-phospho-heptosyl-heptosyl-kdo2-lipidA → CMP + H+ + kdo-phospho-heptosyl-phospho-heptosyl-heptosyl-kdo2-lipidA | cytosol | - | - | -
rhamnosyltransferase I (LPS core biosynthesis) | 4 H+ + dTDP-rhamnose + kdo-phospho-heptosyl-phospho-heptosyl-heptosyl-kdo2-lipidA → dTDP + inner core oligosaccharide lipid A | cytosol | - | - | -
glucosyltransferase I (LPS core synthesis) | UDP-glucose + inner core oligosaccharide lipid A → UDP + 4 H+ + glucosyl-inner core oligosaccharide lipid A | cytosol | - | - | -
galactosyltransferase I (LPS core synthesis) | UDP-glucose + glucosyl-inner core oligosaccharide lipid A → UDP + galactosyl-glucosyl-inner core oligosaccharide lipid A | cytosol | - | - | -
glucosyltransferase II (LPS core synthesis) | UDP-glucose + galactosyl-glucosyl-inner core oligosaccharide lipid A → UDP + glucosyl-galactosyl-glucosyl-inner core oligosaccharide lipid A | cytosol | - | - | -
glucosyltransferase III (LPS core synthesis) | UDP-glucose + glucosyl-galactosyl-glucosyl-inner core oligosaccharide lipid A → UDP + glucosyl-glucosyl-galactosyl-glucosyl-inner core oligosaccharide lipid A | cytosol | - | - | -
heptosyltransferase IV (LPS core synthesis) | ADP-L-glycero-D-manno-heptose + glucosyl-glucosyl-galactosyl-glucosyl-inner core oligosaccharide lipid A → ADP + core oligosaccharide lipid A | cytosol | - | - | -